Inorganic Ion Transport and Metabolism in Emergencia timonensis SN18
Subsystem of EMBL GEMs Emergencia timonensis SN18, a genome-scale metabolic model of Emergencia timonensis SN18. It holds 14 reactions and 7 genes.
The model file names no subsystems; reactions are grouped by the subsystem or pathway that their identifiers have in BiGG, VMH, KEGG or MetaCyc, so a group may be only a fragment of its pathway.

1. Calcium / sodium antiporter (1:1) (CAt6pp)
   Calcium [cytosol] + Sodium [periplasm] ⇌ Sodium [cytosol] + Calcium [periplasm]
   Genes: BN6539_RS15875

2. Cadmium (+2) transport in via permease (no H+) (CD2tpp)
   Cadmium [periplasm] → Cadmium [cytosol]

3. Chloride transport out via proton antiport (2:1) (periplasm) (CLt3_2pp)
   H+ [cytosol] + 2 Chloride [periplasm] → 2 Chloride [cytosol] + H+ [periplasm]
   Genes: BN6539_RS05020

4. Potassium transport in via proton symport (periplasm) (Kt2pp)
   H+ [periplasm] + Potassium [periplasm] → H+ [cytosol] + Potassium [cytosol]
   Genes: trkA

5. Magnesium (Mg+2) transport in/out via proton antiport (periplasm) (MG2t3_2pp)
   2 H+ [cytosol] + Magnesium [periplasm] ⇌ Magnesium [cytosol] + 2 H+ [periplasm]

6. Magnesium (Mg+2) ABC transporter (ubtake, periplasm) (MG2uabcpp), EC 3.6.3.2
   ATP [cytosol] + H2O [cytosol] + Magnesium [periplasm] → ADP [cytosol] + H+ [cytosol] + Magnesium [cytosol] + Phosphate [cytosol]
   Genes: BN6539_RS12815

7. Nitrious oxide transport (diffusion) (N2Otpp)
   Nitrous oxide [periplasm] ⇌ Nitrous oxide [cytosol]
   Genes: none (spontaneous)

8. Sodium proton antiporter (H:NA is 1.5) (periplasm) (NAt3_1p5pp)
   2 Sodium [cytosol] + 3 H+ [periplasm] → 3 H+ [cytosol] + 2 Sodium [periplasm]

9. Ammonia reversible transport (periplasm) (NH4tpp)
   Ammonium [periplasm] ⇌ Ammonium [cytosol]
   Genes: none (spontaneous)

10. Nitrite transport in via proton symport, reversible (periplasm) (NO2t2rpp)
   H+ [periplasm] + Nitrite [periplasm] ⇌ H+ [cytosol] + Nitrite [cytosol]
   Genes: BN6539_RS13470

11. NO transport (diffusion) (NOtpp)
   Nitric oxide [periplasm] ⇌ Nitric oxide [cytosol]
   Genes: none (spontaneous)

12. Phosphate reversible transport via symport (periplasm) (PIt2rpp)
   H+ [periplasm] + Phosphate [periplasm] ⇌ H+ [cytosol] + Phosphate [cytosol]
   Genes: BN6539_RS02385

13. Zinc (Zn+2) ABC transporter, efflux (periplasm) (ZN2abcpp), EC 3.6.3.5
   ATP [cytosol] + H2O [cytosol] + Zinc [cytosol] → ADP [cytosol] + H+ [cytosol] + Phosphate [cytosol] + Zinc [periplasm]
   Genes: BN6539_RS12155

14. Zinc transport in via permease (no H+) (ZN2tpp)
   Zinc [periplasm] → Zinc [cytosol]